HS_578T (SysBioChalmers/EnzymeConstrained_humanModels): Beta oxidation of di-unsaturated fatty acids (n-6) (mitochondrial)
Organism: Homo sapiens
19 reactions and 15 genes.

1. HMR_3275, EC 1.3.8.7, 1.3.8.8, 1.3.8.9, 1.3.99.-
   FAD + linoleoyl-CoA => FADH2 + trans,cis,cis-2,9,12-octadecatrienoyl-CoA  (mitochondria)
   Genes: ACADVL or ACADM or ACAD9
   Evidence: PMID 8973539, 10407780, 11356167

2. HMR_3277, EC 4.2.1.17
   H2O + trans,cis,cis-2,9,12-octadecatrienoyl-CoA => (3S)-3-hydroxylinoleoyl-CoA  (mitochondria)
   Genes: HADHA and EHHADH and ECHS1
   Evidence: PMID 9920399, 10407780, 7923814, 9568246

3. HMR_3278, EC 1.1.1.35, 1.1.1.211
   (3S)-3-hydroxylinoleoyl-CoA + NAD+ => 3-oxolinoleoyl-CoA + H+ + NADH  (mitochondria)
   Genes: HSD17B10 and HADHA and HADH
   Evidence: PMID 7846063

4. HMR_3279, EC 2.3.1.16, 1.1.1.211
   3-oxolinoleoyl-CoA + CoA => acetyl-CoA + cis,cis-palmito-7,10-dienoyl-CoA  (mitochondria)
   Genes: HADHA and HADHB and ACAA2
   Evidence: PMID 10407780, 9920399, 7923814, 9568246

5. HMR_3280, EC 1.3.8.7, 1.3.8.8, 1.3.8.9, 1.3.99.-
   cis,cis-palmito-7,10-dienoyl-CoA + FAD => FADH2 + trans,cis,cis-2,7,10-hexadecatrienoyl-CoA  (mitochondria)
   Genes: ACADVL or ACADM or ACAD9
   Evidence: PMID 8973539, 10407780, 11356167

6. HMR_3281, EC 4.2.1.17
   H2O + trans,cis,cis-2,7,10-hexadecatrienoyl-CoA => (3S)-3-hydroxy-cis,cis-palmito-7,10-dienoyl-CoA  (mitochondria)
   Genes: HADHA and EHHADH and ECHS1
   Evidence: PMID 9920399, 9568246, 7923814, 10407780, 7775433

7. HMR_3282, EC 1.1.1.35, 1.1.1.211
   (3S)-3-hydroxy-cis,cis-palmito-7,10-dienoyl-CoA + NAD+ => 3-oxo-cis,cis-7,10-hexadecadienoyl-CoA + H+ + NADH  (mitochondria)
   Genes: HSD17B10 and HADHA and HADH
   Evidence: PMID 10407780, 7775433

8. HMR_3283, EC 2.3.1.16, 1.1.1.211
   3-oxo-cis,cis-7,10-hexadecadienoyl-CoA + CoA => acetyl-CoA + cis,cis-myristo-5,8-dienoyl-CoA  (mitochondria)
   Genes: HADHA and HADHB and ACAA2
   Evidence: PMID 10407780, 9568246, 7923814, 9920399, 7775433

9. HMR_3284, EC 1.3.8.7, 1.3.8.8, 1.3.8.9, 1.3.99.-
   cis,cis-myristo-5,8-dienoyl-CoA + FAD => FADH2 + trans-2-cis,cis-5,8-tetradecatrienoyl-CoA  (mitochondria)
   Genes: ACADVL or ACADM or ACAD9
   Evidence: PMID 8973539, 10407780, 11356167

10. HMR_3285, EC 4.2.1.17
   H2O + trans-2-cis,cis-5,8-tetradecatrienoyl-CoA => 3(S)-hydroxy-(5Z,8Z)-tetradecadienoyl-CoA  (mitochondria)
   Genes: HADHA and EHHADH and ECHS1

11. HMR_3286, EC 1.1.1.35, 1.1.1.211
   3(S)-hydroxy-(5Z,8Z)-tetradecadienoyl-CoA + NAD+ => 3-oxo-cis,cis-5,8-tetradecadienoyl-CoA + H+ + NADH  (mitochondria)
   Genes: HSD17B10 and HADHA and HADH

12. HMR_3287, EC 2.3.1.16, 1.1.1.211
   3-oxo-cis,cis-5,8-tetradecadienoyl-CoA + CoA => acetyl-CoA + cis,cis-3,6-dodecadienoyl-CoA  (mitochondria)
   Genes: HADHA and HADHB and ACAA2

13. HMR_3288, EC 5.3.3.8, 5.3.3.-
   cis,cis-3,6-dodecadienoyl-CoA + FAD => FADH2 + trans,cis-lauro-2,6-dienoyl-CoA  (mitochondria)
   Genes: ECH1 or ECI1 or ECI2
   Evidence: PMID 10407780

14. HMR_3290, EC 4.2.1.17
   H2O + trans,cis-lauro-2,6-dienoyl-CoA => (3S)-3-hydroxydodec-cis-6-enoyl-CoA  (mitochondria)
   Genes: HADHA and EHHADH and ECHS1
   Evidence: PMID 9920399, 10407780, 7923814, 9568246

15. HMR_3292, EC 1.1.1.35, 1.1.1.211
   (3S)-3-hydroxydodec-cis-6-enoyl-CoA + NAD+ => 3-oxolaur-6-cis-enoyl-CoA + H+ + NADH  (mitochondria)
   Genes: HSD17B10 and HADHA and HADH

16. HMR_3293, EC 2.3.1.16, 1.1.1.211
   3-oxolaur-6-cis-enoyl-CoA + CoA => 4-cis-decenoyl-CoA + acetyl-CoA  (mitochondria)
   Genes: HADHA and HADHB and ACAA2
   Evidence: PMID 7923814, 9920399, 10407780, 9568246

17. HMR_3294, EC 1.3.8.7, 1.3.8.8, 1.3.8.9, 1.3.99.-
   4-cis-decenoyl-CoA + FAD => 2-trans-4-cis-decadienoyl-CoA + FADH2  (mitochondria)
   Genes: ACADVL or ACADM or ACAD9
   Evidence: PMID 8973539, 10407780, 11356167

18. 2, 4-Dienoyl Coenzyme A Reductase (NADPH) (HMR_3296), EC 1.3.1.34
   2-trans-4-cis-decadienoyl-CoA + NAD+ => H+ + NADH + trans-3-decenoyl-CoA  (mitochondria)
   Genes: DECR1 or DECR2
   Evidence: PMID 7775433, 11356164

19. HMR_3298, EC 5.3.3.8
   (2E)-decenoyl-CoA <=> trans-3-decenoyl-CoA  (mitochondria)
   Genes: ECI1 or ECI2
   Evidence: PMID 11356164, 7775433

Genes: ACADVL, ACADM, ACAD9, HADHA, EHHADH, ECHS1, HSD17B10, HADH, HADHB, ACAA2, ECH1, ECI1, ECI2, DECR1, DECR2